# Pyruvate metabolism - Leifsonia sp. ZF2019
KEGG pathway leiz00620
Organism: Leifsonia sp. ZF2019 (Prokaryotes > Bacteria > Actinomycetota > Leifsonia)
Projected from a reference pathway through KEGG orthologs, so not all of it need apply to this organism.
Only part of this genome's gene assignments is listed here.
Class: Metabolism > Carbohydrate metabolism

Pyruvate oxidation, pyruvate => acetyl-CoA (module M00307, complete in this genome)
1. Pyruvate + Thiamin diphosphate => 2-(alpha-Hydroxyethyl)thiamine diphosphate. Pyruvate + Thiamin diphosphate <=> 2-(alpha-Hydroxyethyl)thiamine diphosphate + CO2 (R00014, EC 1.2.4.1). Catalysed by pyruvate dehydrogenase E1 component: aceE (IT072_10700).
2. 2-(alpha-Hydroxyethyl)thiamine diphosphate + Enzyme N6-(lipoyl)lysine <=> [Dihydrolipoyllysine-residue acetyltransferase] S-acetyldihydrolipoyllysine + Thiamin diphosphate (R03270, EC 1.2.4.1). Catalysed by pyruvate dehydrogenase E1 component: aceE.
3. [Dihydrolipoyllysine-residue acetyltransferase] S-acetyldihydrolipoyllysine <=> Acetyl-CoA + Enzyme N6-(dihydrolipoyl)lysine. Acetyl-CoA + Enzyme N6-(dihydrolipoyl)lysine <=> CoA + [Dihydrolipoyllysine-residue acetyltransferase] S-acetyldihydrolipoyllysine (R02569, EC 2.3.1.12). Catalysed by pyruvate dehydrogenase E2 component (dihydrolipoyllysine-residue acetyltransferase): sucB (IT072_12100).
- Alternative to steps 1-3: Pyruvate => Acetyl-CoA. Pyruvate + CoA + NAD+ <=> Acetyl-CoA + CO2 + NADH + H+ (R00209, EC 1.2.1.104). Catalysed by pyruvate dehydrogenase E1 component: aceE; dihydrolipoyl dehydrogenase: lpdA (IT072_12095); pyruvate dehydrogenase E2 component (dihydrolipoyllysine-residue acetyltransferase): sucB.
4. Enzyme N6-(dihydrolipoyl)lysine <=> Enzyme N6-(lipoyl)lysine. Enzyme N6-(dihydrolipoyl)lysine + NAD+ <=> Enzyme N6-(lipoyl)lysine + NADH + H+ (R07618, EC 1.8.1.4). Catalysed by dihydrolipoyl dehydrogenase: lpdA.

Further reactions
- Acetyl-CoA <=> Acetyl phosphate. Acetyl-CoA + Orthophosphate <=> CoA + Acetyl phosphate (R00230, EC 2.3.1.8). Catalysed by phosphate acetyltransferase: pta (IT072_05115).
- Phosphoenolpyruvate => Pyruvate. ATP + Pyruvate <=> ADP + Phosphoenolpyruvate (R00200, EC 2.7.1.40). Catalysed by pyruvate kinase: pyk (IT072_11505).
- Acetate <=> Acetyl adenylate. ATP + Acetate <=> Diphosphate + Acetyl adenylate (R00316, EC 6.2.1.1). Catalysed by acetyl-CoA synthetase: acs (IT072_02175), acs (IT072_05240).
- Acetyl adenylate <=> Acetyl-CoA. Acetyl adenylate + CoA <=> AMP + Acetyl-CoA (R00236, EC 6.2.1.1). Catalysed by acetyl-CoA synthetase: acs.
- Acetyl-CoA => (S)-Malate. (S)-Malate + CoA <=> Acetyl-CoA + H2O + Glyoxylate (R00472, EC 2.3.3.9). Catalysed by malate synthase: aceB (IT072_13140).
- Pyruvate => Acetate. Pyruvate + Ubiquinone + H2O <=> Acetate + Ubiquinol + CO2 (R03145, EC 1.2.5.1). Catalysed by pyruvate dehydrogenase (quinone): poxB (IT072_16410).
- (R)-Lactate => Pyruvate. (R)-Lactate + Acceptor <=> Pyruvate + Reduced acceptor (R00297, EC 1.1.99.6). Catalysed by D-lactate dehydrogenase: IT072_14355.
- Phosphoenolpyruvate => Pyruvate. Nucleoside triphosphate + Pyruvate <=> NDP + Phosphoenolpyruvate (R02320, EC 2.7.1.40). Catalysed by pyruvate kinase: pyk.
- Oxaloacetate <=> Phosphoenolpyruvate. GTP + Oxaloacetate <=> GDP + Phosphoenolpyruvate + CO2 (R00431, EC 4.1.1.32). Catalysed by phosphoenolpyruvate carboxykinase (GTP): IT072_05415.
- Oxaloacetate <=> Phosphoenolpyruvate. ITP + Oxaloacetate <=> IDP + Phosphoenolpyruvate + CO2 (R00726, EC 4.1.1.32). Catalysed by phosphoenolpyruvate carboxykinase (GTP): IT072_05415.
- (S)-Malate <=> Fumarate. (S)-Malate <=> Fumarate + H2O (R01082, EC 4.2.1.2). Catalysed by fumarate hydratase, class II: IT072_13425.
- Acetaldehyde <=> Acetate. Acetaldehyde + NADP+ + H2O <=> Acetate + NADPH + H+ (R00711, EC 1.2.1.-). Catalysed by aldehyde dehydrogenase: IT072_07970.

Modules complete in this genome
- Phosphate acetyltransferase-acetate kinase pathway, acetyl-CoA => acetate (M00579)
- Pyruvate oxidation, pyruvate => acetyl-CoA (M00307)
